Drug metabolism in Homo sapiens (part 1 of 4)
Subsystem of blankName (saracardoso/Metabolic_Models), a genome-scale metabolic model of Homo sapiens. It holds 572 reactions and 55 genes.

1. uptake of 1-OH-midazolam-glucuronide into hepatocytes (MAR12336)
   1'-OH-midazolam-glucuronide [extracellular] => 1'-OH-midazolam-glucuronide [cytosol]
   Evidence: PMID 17498391 Closed in the default model.

2. beta oxidation of 3-S-hydroxy-pravastatin-CoA to tatranor-CoA derivative in hepatocytes, mitochondria (MAR12371), EC 1.3.99.-, 4.2.1.17, 1.1.1.211, 2.3.1.16
   2 CoA + 2 FAD + 2 H2O + 2 NAD+ + 3'-S-hydroxy-pravastatin-CoA => 2 acetyl-CoA + 2 FADH2 + 2 H+ + 2 NADH + O2 + 3'-S-hydroxy-pravastatin-tetranor-CoA  (mitochondria)
   Genes: ACADVL or HADHA or HADHB
   Evidence: PMID 1680649

3. 3HPVSTETCOAitm (MAR12897)
   3'-S-hydroxy-pravastatin-tetranor-CoA [mitochondria] <=> 3'-S-hydroxy-pravastatin-tetranor-CoA [cytosol]

4. 3HPVSTEThc (MAR12992)
   H2O + 3'-S-hydroxy-pravastatin-tetranor-CoA => CoA + H+ + 3'-S-hydroxy-pravastatin-tetranor  (cytosol)

5. efflux of 3-S-hydroxy-pravastatin-tetranor into bile (MAR12373)
   ATP [cytosol] + H2O [cytosol] + 3'-S-hydroxy-pravastatin-tetranor [cytosol] => ADP [cytosol] + H+ [cytosol] + Pi [cytosol] + 3'-S-hydroxy-pravastatin-tetranor [extracellular]
   Genes: ABCC2 or ABCB11 or ABCG2
   Evidence: PMID 16714062, 17177112 Closed in the default model.

6. exit of 3-S-hydroxy-pravastatin-tetranor into hepatic vein (MAR12374)
   3'-S-hydroxy-pravastatin-tetranor [cytosol] <=> 3'-S-hydroxy-pravastatin-tetranor [extracellular]
   Evidence: PMID 1680649, 11192473, 9804052, 16714062, 18563955

7. formation of 3-methoxy-acetaminophen in hepatocytes (MAR12386)
   SAM + 3-hydroxy-acetaminophen => H+ + SAH + 3-methoxy-acetaminophen  (cytosol)
   Evidence: PMID 6705983, 3936286, 12418493 Closed in the default model.

8. sulphation of 3-methoxy-acetaminophen in hepatocytes (MAR12836)
   PAPS + SAH + 3-methoxy-acetaminophen => PAP + SAM + sulphate-conjugate-3-methoxy-acetaminophen  (cytosol)
   Evidence: PMID 1026559, 11215692 Closed in the default model.

9. efflux of sulphate-conjugate-3-methoxy-acetaminophen into hepatic vein (MAR12837)
   ATP [cytosol] + H2O [cytosol] + sulphate-conjugate-3-methoxy-acetaminophen [cytosol] => ADP [cytosol] + H+ [cytosol] + Pi [cytosol] + sulphate-conjugate-3-methoxy-acetaminophen [extracellular]
   Evidence: PMID 1026559, 11215692 Closed in the default model.

10. 3MEACMPitr (MAR12901)
   3-methoxy-acetaminophen [cytosol] => 3-methoxy-acetaminophen [endoplasmic reticulum] Closed in the default model.

11. glucuronidation of 3-methoxy-acetaminophen in hepatocytes (MAR12728), EC 2.4.1.17
   SAH + UDP-glucuronate + 3-methoxy-acetaminophen => SAM + UDP + glucuronide-conjugate of 3-methoxy-acetaminophen  (endoplasmic reticulum)
   Genes: UGT1A6 or UGT1A9 or UGT1A1
   Evidence: PMID 1026559, 11215692 Closed in the default model.

12. efflux of 3-OH-acetaminophen into hepatic vein (MAR12388)
   ATP [cytosol] + H2O [cytosol] + 3-hydroxy-acetaminophen [cytosol] => ADP [cytosol] + H+ [cytosol] + Pi [cytosol] + 3-hydroxy-acetaminophen [extracellular]
   Evidence: PMID 1026559, 11215692 Closed in the default model.

13. oxidation of 3-alpha-iso-pravastatin to 5,6-epoxy-3-alpha-iso-pravastatin in hepatocytes (MAR12409), EC 1.14.13.-
   H+ + NADPH + O2 + 3-alpha-iso-pravastatin => H2O + NADP+ + 5,6-epoxy-3-alpha-iso-pravastatin  (endoplasmic reticulum)
   Genes: CYP3A4
   Evidence: PMID 9929499, 1680649, 9804052, 11192474 Closed in the default model.

14. 56EPPVSitr (MAR12909)
   5,6-epoxy-3-alpha-iso-pravastatin [endoplasmic reticulum] => 5,6-epoxy-3-alpha-iso-pravastatin [cytosol] Closed in the default model.

15. efflux of 5,6-epoxy-3-alpha-iso-pravastatin into bile (MAR12410)
   ATP [cytosol] + H2O [cytosol] + 5,6-epoxy-3-alpha-iso-pravastatin [cytosol] => ADP [cytosol] + H+ [cytosol] + Pi [cytosol] + 5,6-epoxy-3-alpha-iso-pravastatin [extracellular]
   Genes: ABCC2 or ABCB11 or ABCG2
   Evidence: PMID 16714062, 17177112 Closed in the default model.

16. exit of 5,6-epoxy-3-alpha-iso-pravastatin into hepatic vein (MAR12411)
   5,6-epoxy-3-alpha-iso-pravastatin [cytosol] => 5,6-epoxy-3-alpha-iso-pravastatin [extracellular]
   Evidence: PMID 1680649, 11192473, 9804052, 16714062, 18563955 Closed in the default model.

17. exit of 5-hydroxy-fluvastatin-glucuronide into hepatic vein for excretion in urine (MAR12413)
   5-hydroxy-fluvastatin-glucuronide [cytosol] => 5-hydroxy-fluvastatin-glucuronide [extracellular]
   Evidence: PMID 8104114, 11368292 Closed in the default model.

18. conversion of 6-beta-carboxy simvastatin lactone to acid form (MAR12425), EC 3.1.1.2
   H2O + 6'-beta-carboxy-simvastatin-lactone form => H+ + 6'-beta-carboxy-simvastatin-acid form  (cytosol)
   Genes: PON3
   Evidence: PMID 1976071, 9321523 Closed in the default model.

19. efflux of 6-beta-carboxy-simvastatin-acid form into bile (MAR12426)
   ATP [cytosol] + H2O [cytosol] + 6'-beta-carboxy-simvastatin-acid form [cytosol] => ADP [cytosol] + H+ [cytosol] + Pi [cytosol] + 6'-beta-carboxy-simvastatin-acid form [extracellular] Closed in the default model.

20. uptake of 6-beta-hydroxy-lovastatin by hepatocytes (MAR12433)
   6'-beta-hydroxy-lovastatin lactone form [extracellular] <=> 6'-beta-hydroxy-lovastatin lactone form [cytosol]
   Evidence: PMID 16714062, 19785645

21. conversion of lactone form of 6-beta-hydroxy-lovastatin to acid form (MAR12432), EC 3.1.1.2
   H2O + 6'-beta-hydroxy-lovastatin lactone form => H+ + 6'-beta-hydroxy-lovastatin-acid form  (cytosol)
   Genes: PON3
   Evidence: PMID 7905377

22. acid catalyzed rearrangement of 6-beta-hydroxy-lovastatin-acid form (MAR12753)
   6'-beta-hydroxy-lovastatin-acid form => 3'-hydroxy-iso-delta-4',5'-hydroxy acid form of lovastatin  (cytosol)
   Evidence: PMID 7905377

23. release of 3-hydroxy-iso-delta-4,5-hydroxy acid form of lovastatin into bile (MAR12754)
   ATP [cytosol] + H2O [cytosol] + 3'-hydroxy-iso-delta-4',5'-hydroxy acid form of lovastatin [cytosol] => ADP [cytosol] + H+ [cytosol] + Pi [cytosol] + 3'-hydroxy-iso-delta-4',5'-hydroxy acid form of lovastatin [extracellular]
   Genes: ABCB1

24. conversion of 6-beta-hydroxy-methyl simvastatin lactone to acid form (MAR12434), EC 3.1.1.2
   H2O + 6'-beta-hydroxy-methyl-simvastatin-lactone form => H+ + 6'-beta-hydroxy-methyl-simvastatin-acid form  (cytosol)
   Genes: PON3
   Evidence: PMID 1976071, 9321523 Closed in the default model.

25. efflux of 6-beta-hydroxy-methyl-simvastatin-acid into bile (MAR12435)
   ATP [cytosol] + H2O [cytosol] + 6'-beta-hydroxy-methyl-simvastatin-acid form [cytosol] => ADP [cytosol] + H+ [cytosol] + Pi [cytosol] + 6'-beta-hydroxy-methyl-simvastatin-acid form [extracellular] Closed in the default model.

26. uptake of 6-exomethylene-lovastatin by hepatocytes (MAR12442)
   6'-exomethylene-lovastatin lactone form [extracellular] <=> 6'-exomethylene-lovastatin lactone form [cytosol]
   Evidence: PMID 16714062, 19785645

27. conversion of lactone form of 6-exomethylene-lovastatin to acid form (MAR12440), EC 3.1.1.2
   H2O + 6'-exomethylene-lovastatin lactone form => H+ + 6'-exomethylene-lovastatin-acid form  (cytosol)
   Genes: PON3
   Evidence: PMID 9929499, 15772423, 1929403

28. release of 6-exomethylene-lovastatin-acid form into bile (MAR12441)
   ATP [cytosol] + H2O [cytosol] + 6'-exomethylene-lovastatin-acid form [cytosol] => ADP [cytosol] + H+ [cytosol] + Pi [cytosol] + 6'-exomethylene-lovastatin-acid form [extracellular]
   Genes: ABCB1

29. exit of 6-hydroxy-fluvastatin-glucuronide into hepatic vein for excretion in urine (MAR12445)
   6-hydroxy-fluvastatin-glucuronide [cytosol] => 6-hydroxy-fluvastatin-glucuronide [extracellular]
   Evidence: PMID 8104114, 11368292 Closed in the default model.

30. efflux of 6-hydroxy-fluvastatin into bile for excretion into faeces (MAR12447)
   ATP [cytosol] + H2O [cytosol] + 6-hydroxy-fluvastatin [cytosol] => ADP [cytosol] + H+ [cytosol] + Pi [cytosol] + 6-hydroxy-fluvastatin [extracellular] Closed in the default model.

31. oxidation of 3-alpha-iso-pravastatin to 7-hydroxy-3-alpha-iso-pravastatin in hepatocytes (MAR12457), EC 1.14.13.-
   H+ + NADPH + O2 + 3-alpha-iso-pravastatin => H2O + NADP+ + 7-hydroxy-3-alpha-iso-pravastatin  (endoplasmic reticulum)
   Genes: CYP3A4
   Evidence: PMID 9929499, 1680649, 9804052, 11192474 Closed in the default model.

32. 7HPVSitr (MAR12925)
   7-hydroxy-3-alpha-iso-pravastatin [endoplasmic reticulum] => 7-hydroxy-3-alpha-iso-pravastatin [cytosol] Closed in the default model.

33. efflux of 7-hydroxy-3-alpha-iso-pravastatin into bile (MAR12458)
   ATP [cytosol] + H2O [cytosol] + 7-hydroxy-3-alpha-iso-pravastatin [cytosol] => ADP [cytosol] + H+ [cytosol] + Pi [cytosol] + 7-hydroxy-3-alpha-iso-pravastatin [extracellular]
   Genes: ABCC2 or ABCB11 or ABCG2
   Evidence: PMID 16714062, 17177112 Closed in the default model.

34. exit of 7-hydroxy-3-alpha-iso-pravastatin into hepatic vein (MAR12459)
   7-hydroxy-3-alpha-iso-pravastatin [cytosol] => 7-hydroxy-3-alpha-iso-pravastatin [extracellular]
   Evidence: PMID 1680649, 11192473, 9804052, 16714062, 18563955 Closed in the default model.

35. uptake of allopurinol by the enterocytes (MAR12460)
   H+ [extracellular] + allopurinol [extracellular] => H+ [cytosol] + allopurinol [cytosol]
   Genes: SLC28A3
   Evidence: PMID 17655371 Closed in the default model.

36. oxidation of allopurinol to oxypurinol in hepatocytes (MAR12472), EC 1.17.3.2, 1.2.3.1
   H2O + O2 + allopurinol => H2O2 + oxypurinol  (cytosol)
   Genes: AOX1 or XDH
   Evidence: PMID 17655371

37. conjugation of oxypurinol to oxypurinol-1-riboside (MAR12802)
   oxypurinol + udp-ribose => H+ + UDP + oxypurinol-1-riboside  (cytosol)
   Evidence: PMID 17655371 Closed in the default model.

38. release of oxypurinol-1-riboside into hepatic vein (MAR12804)
   oxypurinol-1-riboside [cytosol] => oxypurinol-1-riboside [extracellular]
   Evidence: PMID 17655371 Closed in the default model.

39. conjugation of oxypurinol to oxypurinol-7-riboside (MAR12803)
   oxypurinol + udp-ribose => H+ + UDP + oxypurinol-7-riboside  (cytosol)
   Evidence: PMID 17655371 Closed in the default model.

40. release of oxypurinol-7-riboside into hepatic vein (MAR12805)
   oxypurinol-7-riboside [cytosol] => oxypurinol-7-riboside [extracellular]
   Evidence: PMID 17655371 Closed in the default model.

41. release of oxypurinol into portal blood (MAR12807)
   H+ [cytosol] + oxypurinol [cytosol] <=> H+ [extracellular] + oxypurinol [extracellular]
   Evidence: PMID 17655371

42. uptake of oxypurinol by hepatocytes (MAR12806)
   oxypurinol [extracellular] => oxypurinol [cytosol]
   Genes: SLC22A7
   Evidence: PMID 17655371 Closed in the default model.

43. uptake of allopurinol by the hepatocytes (MAR12473)
   allopurinol [extracellular] <=> allopurinol [cytosol]
   Genes: SLC22A7
   Evidence: PMID 17655371

44. uptake of allopurinol by the enterocytes (MAR12471)
   Na+ [extracellular] + allopurinol [extracellular] => Na+ [cytosol] + allopurinol [cytosol]
   Genes: SLC28A2 or SLC28A1 or SLC28A3
   Evidence: PMID 14625347, 17722647 Closed in the default model.

45. efflux of AM1Ac-cyclosporine into hepatic vein (MAR12480)
   AM1Ac (cyclosporine) [cytosol] => AM1Ac (cyclosporine) [extracellular]
   Evidence: PMID 1788988, 8361996, 8595701, 3276417 Closed in the default model.

46. efflux of AM1c-glucuronide into bile (MAR12496)
   ATP [cytosol] + H2O [cytosol] + AM1c-glucuronide (cyclosporine) [cytosol] => ADP [cytosol] + H+ [cytosol] + Pi [cytosol] + AM1c-glucuronide (cyclosporine) [extracellular]
   Evidence: PMID 8361996, 8595701, 3276417, 1788988 Closed in the default model.

47. release of S-carboxy ibuprofen glucuronide into hepatic vein (MAR12526)
   S-carboxy ibuprofen glucuronide [cytosol] => S-carboxy ibuprofen glucuronide [extracellular]
   Evidence: PMID 9515184 Closed in the default model.

48. de-lactonization of cerivastatin-M31 to cerivastatin-M23 in hepatocytes (MAR12561)
   H+ + H2O + SAH + cerivastatin-M31 => SAM + cerivastatin-M23  (cytosol)
   Evidence: PMID 9172950, 11950779, 15801541 Closed in the default model.

49. efflux of cerivastatin-M23 into bile (MAR12545)
   ATP [cytosol] + H2O [cytosol] + cerivastatin-M23 [cytosol] => ADP [cytosol] + H+ [cytosol] + Pi [cytosol] + cerivastatin-M23 [extracellular]
   Genes: ABCG2 Closed in the default model.

50. exit of cerivastatin-M23 into hepatic vein (MAR12546)
   cerivastatin-M23 [cytosol] => cerivastatin-M23 [extracellular]
   Evidence: PMID 10976657 Closed in the default model.

51. exit of deoxy-fluvastatin-dinor into hepatic vein for excretion in urine (MAR12563)
   deoxy-fluvastatin-dinor [cytosol] => deoxy-fluvastatin-dinor [extracellular]
   Evidence: PMID 8104114, 11368292 Closed in the default model.

52. efflux of N-desisopropyl-fluvastatin into bile for excretion into faeces (MAR12565)
   ATP [cytosol] + H2O [cytosol] + N-desisopropyl-fluvastatin [cytosol] => ADP [cytosol] + H+ [cytosol] + Pi [cytosol] + N-desisopropyl-fluvastatin [extracellular] Closed in the default model.

53. efflux of 31-O-Desmethyl,19-Hydroxy,37, 39-Epoxy-tacrolimus into bile (MAR12573)
   ATP [cytosol] + H2O [cytosol] + 31-O-Desmethyl,19-Hydroxy,37, 39-Epoxy-tacrolimus [cytosol] => ADP [cytosol] + H+ [cytosol] + Pi [cytosol] + 31-O-Desmethyl,19-Hydroxy,37, 39-Epoxy-tacrolimus [extracellular]
   Evidence: PMID 10348790, 17965516, 12190331, 7534100 Closed in the default model.

54. exit of 31-O-Desmethyl,19-Hydroxy,37, 39-Epoxy-tacrolimus into hepatic vein (MAR12574)
   31-O-Desmethyl,19-Hydroxy,37, 39-Epoxy-tacrolimus [cytosol] => 31-O-Desmethyl,19-Hydroxy,37, 39-Epoxy-tacrolimus [extracellular]
   Evidence: PMID 10348790, 17965516, 12190331, 7534100 Closed in the default model.

55. exit of des-isopropyl-dihydro-fluvastatin-tetranor-glucuronide into hepatic vein for excretion in urine (MAR12722)
   des-isopropyl-dihydro-fluvastatin-tetranor-glucuronide [cytosol] => des-isopropyl-dihydro-fluvastatin-tetranor-glucuronide [extracellular]
   Evidence: PMID 8104114, 11368292 Closed in the default model.

56. exit of des-isopropyl-dihydro-fluvastatin-tetranor into hepatic vein for excretion in urine (MAR12723)
   des-isopropyl-dihydro-fluvastatin-tetranor [cytosol] => des-isopropyl-dihydro-fluvastatin-tetranor [extracellular]
   Evidence: PMID 8104114, 11368292 Closed in the default model.

57. efflux of glucuronide-conjugate of 3-methoxy-acetaminophen into hepatic vein (MAR12729)
   ATP [cytosol] + H2O [cytosol] + glucuronide-conjugate of 3-methoxy-acetaminophen [cytosol] => ADP [cytosol] + H+ [cytosol] + Pi [cytosol] + glucuronide-conjugate of 3-methoxy-acetaminophen [extracellular]
   Evidence: PMID 1026559, 11215692 Closed in the default model.

58. efflux of glucuronide-thiomethyl-acetaminophen conjugate into hepatic vein (MAR12733)
   ATP [cytosol] + H2O [cytosol] + glucuronide-thiomethyl-acetaminophen conjugate [cytosol] => ADP [cytosol] + H+ [cytosol] + Pi [cytosol] + glucuronide-thiomethyl-acetaminophen conjugate [extracellular]
   Evidence: PMID 1026559, 11215692 Closed in the default model.

59. uptake of ibuprofen-R into hepatocytes (MAR12742)
   urate [cytosol] + ibuprofen-R [extracellular] => urate [extracellular] + ibuprofen-R [cytosol]
   Evidence: PMID 9918568, 21389119, 10462545, 18309312, 12883891 Closed in the default model.

60. thioesterification of ibuprofen_R in hepatocytes (MAR12737), EC 6.2.1.3
   ATP + CoA + ibuprofen-R => AMP + PPi + ibuprofen-CoA-R form  (cytosol)
   Genes: ACSL1
   Evidence: PMID 10725307, 1859831, 8381432, 18988084

61. chiral conversion of R to S form of iburpofen in hepatocytes (MAR12741), EC 5.1.99.4
   ibuprofen-CoA-R form <=> ibuprofen-CoA-S form  (cytosol)
   Genes: AMACR
   Evidence: PMID 8381432, 19949916

62. hydrolysis of ibuprofen-CoA in hepatocytes (MAR12744), EC 3.1.2.2, 3.1.2.27, 3.1.2.-
   H2O + ibuprofen-CoA-S form => CoA + H+ + ibuprofen-S  (cytosol)
   Genes: ACOT8 or ACOT2 or ACOT11 or ACOT4
   Evidence: PMID 9299485 Closed in the default model.

63. biliary excretion of ibuprofen from hepatocytes (MAR12750)
   ATP [cytosol] + H2O [cytosol] + ibuprofen-S [cytosol] => ADP [cytosol] + H+ [cytosol] + Pi [cytosol] + ibuprofen-S [extracellular]
   Evidence: PMID 20032540 Closed in the default model.

64. uptake of ibuprofen-S into hepatocytes (MAR12751)
   urate [cytosol] + ibuprofen-S [extracellular] => urate [extracellular] + ibuprofen-S [cytosol]
   Evidence: PMID 9918568, 21389119, 10462545, 18309312, 12883891 Closed in the default model.

65. IBUP_Sitr (MAR12956)
   ibuprofen-S [cytosol] => ibuprofen-S [endoplasmic reticulum] Closed in the default model.

66. glucuronidation of ibuprofen in hepatocytes (MAR12736), EC 2.4.1.17
   UDP-glucuronate + ibuprofen-S => UDP + ibuprofen acyl glucuronide  (endoplasmic reticulum)
   Genes: UGT2B7 or UGT1A9 or UGT1A3
   Evidence: PMID 21862693, 11154740, 10836148, 20926620 Closed in the default model.

67. IBUPGLUCitr (MAR12957)
   ibuprofen acyl glucuronide [endoplasmic reticulum] => ibuprofen acyl glucuronide [cytosol] Closed in the default model.

68. release of iboprofen acyl glucuronides into the portal blood (MAR12735)
   ATP [cytosol] + H2O [cytosol] + ibuprofen acyl glucuronide [cytosol] => ADP [cytosol] + H+ [cytosol] + Pi [cytosol] + ibuprofen acyl glucuronide [extracellular]
   Evidence: PMID 19889793 Closed in the default model.

69. uptake of ibuprofen acyl glucuronide into hepatocytes (MAR12734)
   ibuprofen acyl glucuronide [extracellular] => ibuprofen acyl glucuronide [cytosol] Closed in the default model.

70. oxidation of S-ibuprofen to 1-hydroxy ibuprofen (MAR12746), EC 1.14.13.-
   H+ + NADPH + O2 + ibuprofen-S => H2O + NADP+ + 1-hydroxy S-ibuprofen  (endoplasmic reticulum)
   Genes: CYP2C9
   Evidence: PMID 12296989 Closed in the default model.

71. glucuronidation of 1-hydroxy ibuprofen (MAR12333), EC 2.4.1.17
   UDP-glucuronate + 1-hydroxy S-ibuprofen => UDP + 1-hydroxy S-ibuprofen-glucuronide  (endoplasmic reticulum)
   Genes: UGT2B7 or UGT1A9 or UGT1A3
   Evidence: PMID 9515184 Closed in the default model.

72. 1HIBUPGLUitr (MAR12882)
   1-hydroxy S-ibuprofen-glucuronide [endoplasmic reticulum] => 1-hydroxy S-ibuprofen-glucuronide [cytosol] Closed in the default model.

73. release of 1-hydroxy S-ibuprofen-glucuronide into hepatic vein (MAR12332)
   1-hydroxy S-ibuprofen-glucuronide [cytosol] => 1-hydroxy S-ibuprofen-glucuronide [extracellular]
   Evidence: PMID 9515184 Closed in the default model.

74. 1HIBUP_Sitr (MAR12881)
   1-hydroxy S-ibuprofen [endoplasmic reticulum] => 1-hydroxy S-ibuprofen [cytosol] Closed in the default model.

75. release of 1-hydroxy-ibuprofen into hepatic vein (MAR12334)
   1-hydroxy S-ibuprofen [cytosol] => 1-hydroxy S-ibuprofen [extracellular]
   Evidence: PMID 9515184 Closed in the default model.

76. oxidation of S-ibuprofen to 2-hydroxy-ibuprofen in heaptocytes (MAR12747), EC 1.14.13.-, 1.14.14.1
   H+ + NADPH + O2 + ibuprofen-S => H2O + NADP+ + 2-hydroxy-S-ibuprofen  (endoplasmic reticulum)
   Genes: CYP2C9 or CYP2C8 or CYP3A4 or CYP2C19
   Evidence: PMID 9296349, 12296989, 18787056 Closed in the default model.

77. glucuronidation of S-2-hydroxy ibuprofen (MAR12355), EC 2.4.1.17
   UDP-glucuronate + 2-hydroxy-S-ibuprofen => UDP + 2-hydroxy S-ibuprofen-glucuronide  (endoplasmic reticulum)
   Genes: UGT2B7 or UGT1A9 or UGT1A3
   Evidence: PMID 9515184 Closed in the default model.

78. 2HIBUPGLUC_Sitr (MAR12888)
   2-hydroxy S-ibuprofen-glucuronide [endoplasmic reticulum] => 2-hydroxy S-ibuprofen-glucuronide [cytosol] Closed in the default model.

79. release of 2-hydroxy S-ibuprofen-glucuronide into hepatic vein (MAR12353)
   2-hydroxy S-ibuprofen-glucuronide [cytosol] => 2-hydroxy S-ibuprofen-glucuronide [extracellular]
   Evidence: PMID 9515184 Closed in the default model.

80. 2HIBUP_Sitr (MAR12887)
   2-hydroxy-S-ibuprofen [endoplasmic reticulum] => 2-hydroxy-S-ibuprofen [cytosol] Closed in the default model.

81. release of S-2-hydroxy-ibuprofen into hepatic vein (MAR12356)
   2-hydroxy-S-ibuprofen [cytosol] => 2-hydroxy-S-ibuprofen [extracellular]
   Evidence: PMID 9515184 Closed in the default model.

82. oxidation of S-ibuprofen to 3-hydroxy-ibuprofen in heaptocytes (MAR12748), EC 1.14.13.-, 1.14.14.1
   H+ + NADPH + O2 + ibuprofen-S => H2O + NADP+ + 3-hydroxy S-ibuprofen  (endoplasmic reticulum)
   Genes: CYP2C9 or CYP2C8 or CYP3A4 or CYP2C19
   Evidence: PMID 9296349, 18787056 Closed in the default model.

83. glucuronidation of S-3-hydroxy ibuprofen (MAR12367), EC 2.4.1.17
   UDP-glucuronate + 3-hydroxy S-ibuprofen => UDP + 3-hydroxy S-ibuprofen-glucuronide  (endoplasmic reticulum)
   Genes: UGT2B7 or UGT1A9 or UGT1A3
   Evidence: PMID 9515184 Closed in the default model.

84. 3HIBUPGLUC_Sitr (MAR12892)
   3-hydroxy S-ibuprofen-glucuronide [endoplasmic reticulum] => 3-hydroxy S-ibuprofen-glucuronide [cytosol] Closed in the default model.

85. release of 3-hydroxy S-ibuprofen-glucuronide into hepatic vein (MAR12365)
   3-hydroxy S-ibuprofen-glucuronide [cytosol] => 3-hydroxy S-ibuprofen-glucuronide [extracellular]
   Evidence: PMID 9515184 Closed in the default model.

86. 3HIBUP_Sitr (MAR13022)
   3-hydroxy S-ibuprofen [endoplasmic reticulum] => 3-hydroxy S-ibuprofen [cytosol] Closed in the default model.

87. release of S-3-hydroxy-ibuprofen into hepatic vein (MAR12368)
   3-hydroxy S-ibuprofen [cytosol] => 3-hydroxy S-ibuprofen [extracellular]
   Evidence: PMID 9515184 Closed in the default model.

88. oxidation of S-3-hydroxy ibuprofen to S-carboxy ibuprofen (MAR12749), EC 1.14.13.-
   O2 + 3-hydroxy S-ibuprofen => H+ + H2O + S-carboxy ibuprofen  (cytosol)
   Genes: CYP2C9
   Evidence: PMID 9515184, 12296989, 9296349 Closed in the default model.

89. release of S-carboxy ibuprofen into hepatic vein (MAR12529)
   S-carboxy ibuprofen [cytosol] => S-carboxy ibuprofen [extracellular]
   Evidence: PMID 9515184 Closed in the default model.

90. CARIBUP_Sitr (MAR12936)
   S-carboxy ibuprofen [cytosol] => S-carboxy ibuprofen [endoplasmic reticulum] Closed in the default model.

91. glucuronidation of S-carboxy ibuprofen (MAR12528), EC 2.4.1.17
   UDP-glucuronate + S-carboxy ibuprofen => UDP + S-carboxy ibuprofen glucuronide  (endoplasmic reticulum)
   Genes: UGT2B7 or UGT1A9 or UGT1A3
   Evidence: PMID 9515184 Closed in the default model.

92. passive diffusion of ibuprofen_S (MAR12752)
   ibuprofen-S [extracellular] => ibuprofen-S [cytosol]
   Evidence: PMID 20726987 Closed in the default model.

93. taurine conjugation of S-ibuprofen (MAR12745)
   taurine + ibuprofen-CoA-S form => CoA + H+ + taurine conjugate of S-ibuprofen  (cytosol)

94. release of taurine conjugate of S-ibuprofen into hepatic vein (MAR12853)
   taurine conjugate of S-ibuprofen [cytosol] <=> taurine conjugate of S-ibuprofen [extracellular]
   Evidence: PMID 9515184

95. passive diffusion of ibuprofen_R (MAR12743)
   ibuprofen-R [extracellular] <=> ibuprofen-R [cytosol]
   Evidence: PMID 20726987

96. IBUP_Ritr (MAR12955)
   ibuprofen-R [cytosol] => ibuprofen-R [endoplasmic reticulum] Closed in the default model.

97. oxidation of R-ibuprofen to 2-hydroxy-ibuprofen in heaptocytes (MAR12738), EC 1.14.13.-, 1.14.14.1
   H+ + NADPH + O2 + ibuprofen-R => H2O + NADP+ + 2-hydroxy-R-ibuprofen  (endoplasmic reticulum)
   Genes: CYP2C9 or CYP2C8 or CYP3A4 or CYP2C19
   Evidence: PMID 9296349, 18787056 Closed in the default model.

98. 2HIBUP_Ritr (MAR12886)
   2-hydroxy-R-ibuprofen [endoplasmic reticulum] => 2-hydroxy-R-ibuprofen [cytosol] Closed in the default model.

99. release of R-2-hydroxy-ibuprofen into hepatic vein (MAR12354)
   2-hydroxy-R-ibuprofen [cytosol] => 2-hydroxy-R-ibuprofen [extracellular]
   Evidence: PMID 9515184 Closed in the default model.

100. oxidation of R-ibuprofen to 3-hydroxy-ibuprofen in heaptocytes (MAR12739), EC 1.14.13.-, 1.14.14.1
   H+ + NADPH + O2 + ibuprofen-R => H2O + NADP+ + 3-hydroxy R-ibuprofen  (endoplasmic reticulum)
   Genes: CYP2C9 or CYP2C8 or CYP3A4 or CYP2C19
   Evidence: PMID 9296349, 18787056 Closed in the default model.

101. 3HIBUP_Ritr (MAR12891)
   3-hydroxy R-ibuprofen [endoplasmic reticulum] => 3-hydroxy R-ibuprofen [cytosol] Closed in the default model.

102. release of R-3-hydroxy-ibuprofen into hepatic vein (MAR12366)
   3-hydroxy R-ibuprofen [cytosol] => 3-hydroxy R-ibuprofen [extracellular]
   Evidence: PMID 9515184 Closed in the default model.

103. oxidation of R-3-hydroxy ibuprofen to R-carboxy ibuprofen (MAR12740), EC 1.14.13.-
   O2 + 3-hydroxy R-ibuprofen => H+ + H2O + R-carboxy ibuprofen  (cytosol)
   Genes: CYP2C9
   Evidence: PMID 9515184, 12296989, 9296349 Closed in the default model.

104. release of R-carboxy ibuprofen into hepatic vein (MAR12527)
   R-carboxy ibuprofen [cytosol] => R-carboxy ibuprofen [extracellular]
   Evidence: PMID 9515184 Closed in the default model.

105. uptake of Losartan-E3174 into hepatocytes via diffusion (MAR12755)
   Losartan-E3174/ losartan-M6 [extracellular] => Losartan-E3174/ losartan-M6 [cytosol]
   Evidence: PMID 16029066 Closed in the default model.

106. efflux of Losartan-N1-glucuronide into hepatic vein (MAR12759)
   Losartan-N1-glucuronide [cytosol] => Losartan-N1-glucuronide [extracellular]
   Evidence: PMID 9918907, 16029066, 9518174, 1352222 Closed in the default model.

107. efflux of Losartan-M1 into hepatic vein (MAR12762)
   Losartan-M1 [cytosol] => Losartan-M1 [extracellular]
   Evidence: PMID 9918907, 16029066, 9518174, 1352222 Closed in the default model.

108. efflux of Losartan-M2 into hepatic vein (MAR12764)
   Losartan-M2 [cytosol] => Losartan-M2 [extracellular]
   Evidence: PMID 9918907, 16029066, 9518174, 1352222 Closed in the default model.

109. efflux of Losartan-M4 (glucuronide derivative) into hepatic vein (MAR12766)
   Losartan-M4 (glucuronide derivative) [cytosol] => Losartan-M4 (glucuronide derivative) [extracellular]
   Evidence: PMID 9918907, 16029066, 9518174, 1352222 Closed in the default model.

110. efflux of Losartan-M5 into hepatic vein (MAR12768)
   Losartan-M5 [cytosol] => Losartan-M5 [extracellular]
   Evidence: PMID 9918907, 16029066, 9518174, 1352222 Closed in the default model.

111. uptake of Losartan-N2-glucuronide / Losartan-M7 into hepatocytes via diffusion (MAR12769)
   Losartan-N2-glucuronide / Losartan-M7 [extracellular] => Losartan-N2-glucuronide / Losartan-M7 [cytosol]
   Evidence: PMID 16029066 Closed in the default model.

112. efflux of N-desmethyl-rosuvastatin into bile (MAR12793)
   ATP [cytosol] + H2O [cytosol] + N-desmethyl-rosuvastatin [cytosol] => ADP [cytosol] + H+ [cytosol] + Pi [cytosol] + N-desmethyl-rosuvastatin [extracellular]
   Genes: ABCG2 Closed in the default model.

113. oxidation of nifepine to nitropyridine metabolite in hepatocytes (MAR12801)
   NADP+ + nifedipine => H+ + NADPH + Nitropyridine metabolite of nifedipine  (cytosol)
   Evidence: PMID 3203042, 12814972, 3609112 Closed in the default model.

114. exit of nitropyridine metabolite of nifedipine into portal vein (MAR12799)
   Nitropyridine metabolite of nifedipine [cytosol] => Nitropyridine metabolite of nifedipine [extracellular]
   Evidence: PMID 3203042 Closed in the default model.

115. NFDNPYitr (MAR12971)
   Nitropyridine metabolite of nifedipine [cytosol] => Nitropyridine metabolite of nifedipine [endoplasmic reticulum] Closed in the default model.

116. demethylation of nitropyridine metabolite of nifedipine in hepatocytes (MAR12796)
   SAH + Nitropyridine metabolite of nifedipine => SAM + acid metabolite of nifedipine  (endoplasmic reticulum)
   Evidence: PMID 3203042, 12814972, 3609112 Closed in the default model.

117. oxidation of acid metabolite of nifedipine in hepatocytes (MAR12794), EC 1.14.13.-, 1.14.14.1
   H+ + NADPH + O2 + acid metabolite of nifedipine => H2O + NADP+ + hydroxy metabolite of nifedipine  (endoplasmic reticulum)
   Genes: CYP3A5 or CYP3A4
   Evidence: PMID 3203042, 12814972, 3609112 Closed in the default model.

118. NFDOHitr (MAR12972)
   hydroxy metabolite of nifedipine [endoplasmic reticulum] => hydroxy metabolite of nifedipine [cytosol] Closed in the default model.

119. lactonization of hydroxy metabolite of nifedipine in hepatocytes (MAR12797)
   H+ + hydroxy metabolite of nifedipine => H2O + lactone form of nifedipine  (cytosol)
   Evidence: PMID 3203042, 12814972, 3609112 Closed in the default model.

120. exit of lactone form of nifedipine into portal vein (MAR12798)
   lactone form of nifedipine [cytosol] => lactone form of nifedipine [extracellular]
   Evidence: PMID 3203042 Closed in the default model.

121. exit of hydroxy metabolite of nifedipine into portal vein (MAR12800)
   hydroxy metabolite of nifedipine [cytosol] => hydroxy metabolite of nifedipine [extracellular]
   Evidence: PMID 3203042 Closed in the default model.

122. NFDACitr (MAR12999)
   acid metabolite of nifedipine [endoplasmic reticulum] => acid metabolite of nifedipine [cytosol] Closed in the default model.

123. exit of acid metabolite of nifedipine into portal vein (MAR12795)
   acid metabolite of nifedipine [cytosol] => acid metabolite of nifedipine [extracellular]
   Evidence: PMID 3203042 Closed in the default model.

124. efflux of pitavastatin-M3 into bile (MAR12816)
   ATP [cytosol] + H2O [cytosol] + pitavastatin-M3 [cytosol] => ADP [cytosol] + H+ [cytosol] + Pi [cytosol] + pitavastatin-M3 [extracellular]
   Genes: ABCG2 Closed in the default model.

125. efflux of rosuvastatin-5S-lactone into bile (MAR12831)
   ATP [cytosol] + H2O [cytosol] + rosuvastatin-5S-lactone [cytosol] => ADP [cytosol] + H+ [cytosol] + Pi [cytosol] + rosuvastatin-5S-lactone [extracellular]
   Genes: ABCG2 Closed in the default model.

126. conversion of lactone to open acid form of rosuvastatin (MAR12832), EC 3.1.1.81
   2 H2O + rosuvastatin-5S-lactone => 2 H+ + rosuvastatin  (cytosol)
   Genes: PON3
   Evidence: PMID 14693307, 11256847, 22108655, 11950779, 15801541 Closed in the default model.

127. efflux of rosuvastatin by BCRP from the enterocytes into lumen (MAR12828)
   ATP [cytosol] + H2O [cytosol] + rosuvastatin [cytosol] => ADP [cytosol] + H+ [cytosol] + Pi [cytosol] + rosuvastatin [extracellular]
   Genes: ABCG2 Closed in the default model.

128. uptake of rosuvastatin by enterocytes (MAR12835)
   HCO3- [cytosol] + rosuvastatin [extracellular] => HCO3- [extracellular] + rosuvastatin [cytosol]
   Genes: SLCO1A2 or SLCO2B1 Closed in the default model.

129. uptake of 2-hydroxy-atorvastatin-acid into hepatocytes (MAR12346)
   HCO3- [cytosol] + 2-hydroxy-atorvastatin-acid / ortho-hydroxy-atorvastatin acid [extracellular] <=> HCO3- [extracellular] + 2-hydroxy-atorvastatin-acid / ortho-hydroxy-atorvastatin acid [cytosol]
   Genes: SLCO1B1 or SLCO2B1

130. uptake of 2-hydroxy-atorvastatin-lactone into hepatocytes (MAR12352)
   HCO3- [cytosol] + 2-hydroxy-atorvastatin-lactone / ortho-hydroxy-atorvastatin lactone [extracellular] <=> HCO3- [extracellular] + 2-hydroxy-atorvastatin-lactone / ortho-hydroxy-atorvastatin lactone [cytosol]
   Genes: SLCO1B1 or SLCO2B1

131. uptake of 3-alpha-5-beta-dihydroxy pravastatin by hepatocytes (MAR12362)
   HCO3- [cytosol] + 3'-alpha,5'beta-dihydroxy-pravastatin / 3'-alpha5'beta6'beta-trihydroxy pravastatin [extracellular] <=> HCO3- [extracellular] + 3'-alpha,5'beta-dihydroxy-pravastatin / 3'-alpha5'beta6'beta-trihydroxy pravastatin [cytosol]
   Genes: SLCO1B1 or SLCO2B1
   Evidence: PMID 17177112

132. uptake of 3-hydroxy pravastatin by hepatocytes (MAR12378)
   HCO3- [cytosol] + 3'-S-hydroxy-pravastatin [extracellular] <=> HCO3- [extracellular] + 3'-S-hydroxy-pravastatin [cytosol]
   Genes: SLCO1B1 or SLCO2B1
   Evidence: PMID 17177112

133. uptake of 3-alpha-iso-pravastatin by hepatocytes (MAR12385)
   HCO3- [cytosol] + 3-alpha-iso-pravastatin [extracellular] <=> HCO3- [extracellular] + 3-alpha-iso-pravastatin [cytosol]
   Genes: SLCO1B1 or SLCO2B1
   Evidence: PMID 17177112

134. uptake of 4-hydroxy-atorvastatin-acid into hepatocytes (MAR12396)
   HCO3- [cytosol] + 4-hydroxy-atorvastatin-acid / para-hydroxy-atorvastatin acid [extracellular] <=> HCO3- [extracellular] + 4-hydroxy-atorvastatin-acid / para-hydroxy-atorvastatin acid [cytosol]
   Genes: SLCO1B1 or SLCO2B1

135. uptake of 4-hydroxy-atorvastatin-lactone into hepatocytes (MAR12401)
   HCO3- [cytosol] + 4-hydroxy-atorvastatin-lactone / para-hydroxy-atorvastatin lactone [extracellular] <=> HCO3- [extracellular] + 4-hydroxy-atorvastatin-lactone / para-hydroxy-atorvastatin lactone [cytosol]
   Genes: SLCO1B1 or SLCO2B1

136. uptake of 6-epi-pravastatin by hepatocytes (MAR12431)
   HCO3- [cytosol] + 6-epipravastatin [extracellular] <=> HCO3- [extracellular] + 6-epipravastatin [cytosol]
   Genes: SLCO1B1 or SLCO2B1
   Evidence: PMID 17177112

137. uptake of atorvastatin by enterocytes (MAR12510)
   HCO3- [cytosol] + atorvastatin-acid [extracellular] <=> HCO3- [extracellular] + atorvastatin-acid [cytosol]
   Genes: SLCO2B1

138. uptake of atorvastatin-lactone into hepatocytes (MAR12518)
   HCO3- [cytosol] + atorvastatin-lactone [extracellular] <=> HCO3- [extracellular] + atorvastatin-lactone [cytosol]
   Genes: SLCO1B1 or SLCO2B1

139. uptake of fluvastatin by enterocytes (MAR12727)
   HCO3- [cytosol] + fluvastatin [extracellular] <=> HCO3- [extracellular] + fluvastatin [cytosol]
   Genes: SLCO2B1

140. uptake of pravastatin by enterocytes (MAR12826)
   HCO3- [cytosol] + pravastatin [extracellular] <=> HCO3- [extracellular] + pravastatin [cytosol]
   Genes: SLCO2B1
   Evidence: PMID 12724351

141. isomerization of pravastatin to 3-alpha-iso-pravastatin in hepatocytes (MAR12382)
   pravastatin => 3-alpha-iso-pravastatin  (cytosol)
   Evidence: PMID 9929499, 1680649, 11192473, 9804052 Closed in the default model.

142. efflux of 3-alpha-iso-pravastatin into bile (MAR12383)
   ATP [cytosol] + H2O [cytosol] + 3-alpha-iso-pravastatin [cytosol] => ADP [cytosol] + H+ [cytosol] + Pi [cytosol] + 3-alpha-iso-pravastatin [extracellular]
   Genes: ABCC2 or ABCB11 or ABCG2
   Evidence: PMID 16714062, 17177112

143. 3-alpha-iso-pravastatin exit into portal blood (MAR12384)
   3-alpha-iso-pravastatin [cytosol] => 3-alpha-iso-pravastatin [extracellular]
   Evidence: PMID 11192473 Closed in the default model.